Vitamin B12 metabolism in Streptococcus pneumoniae PCS125219
Subsystem of AGORA2 Streptococcus pneumoniae PCS125219, a genome-scale metabolic model of Streptococcus pneumoniae PCS125219, version 2.01. It holds 11 reactions and 1 gene.

1. adenosylcobyric acid synthase (glutamine-hydrolysing), EC 6.3.5.10
   Adenosyl cobyrinate diamide + 4 ATP + 4 L-glutamine + 4 H2O => adenosyl-cobyric acid + 4 ADP + 4 L-glutamate + 4 H+ + 4 phosphate  (cytosol)
   Genes: 1159084.3.1130.peg
   MetaNetX MNXR81554

2. Cobinamide adenyltransferase, EC 2.5.1.17
   ATP + Cobinamide + H+ <=> Adenosyl cobinamide + triphosphate(5-)  (cytosol)
   MetaNetX MNXR81868

3. Adenosyl cobinamide kinase, EC 2.7.1.156
   Adenosyl cobinamide + ATP => Adenosyl cobinamide phosphate + ADP + H+  (cytosol)
   MetaNetX MNXR81559

4. Adenosyl cobinamide phosphate guanyltransferase, EC 2.7.1.156
   Adenosyl cobinamide phosphate + GTP + H+ => Adenosine-GDP-cobinamide + Diphosphate  (cytosol)
   MetaNetX MNXR356

5. Adenosylcobalamin 5-phosphate synthase, EC 3.1.3.73
   Adenosine-GDP-cobinamide + N1-(alpha-D-ribosyl)-5,6-dimethylbenzimidazole => Adenosylcobalamin + GMP + H+  (cytosol)
   MetaNetX MNXR81563

6. Oxygen Independent coproporphyrinogen-III oxidase, EC 1.3.99.22
   2 S-Adenosyl-L-methionine + Coproporphyrinogen III => 2 CO2 + 2 5-Deoxyadenosine + 2 L-methionine + Protoporphyrinogen IX  (cytosol)
   MetaNetX MNXR1273

7. protoporphyrinogen oxidase (anaerobic), EC 1.3.3.4
   3 Fumarate + Protoporphyrinogen IX => Protoporphyrin + 3 Succinate  (cytosol)
   MetaNetX MNXR69778

8. alpha-ribazole 5-phosphate phosphatase, EC 3.1.3.-
   N1-(5-Phospho-alpha-D-ribosyl)-5,6-dimethylbenzimidazole + H2O => phosphate + N1-(alpha-D-ribosyl)-5,6-dimethylbenzimidazole  (cytosol)
   MetaNetX MNXR4671

9. uroporphyrinogen methyltransferase, EC 2.1.1.107
   2 S-Adenosyl-L-methionine + Uroporphyrinogen III => 2 S-Adenosyl-L-homocysteine + dihydrosirohydrochlorin + H+  (cytosol)
   MetaNetX MNXR5286

10. sirohydrochlorin dehydrogenase (NAD), EC 1.3.1.76, 2.1.1.107
   dihydrosirohydrochlorin + NAD+ => H+ + NADH + sirohydrochlorin  (cytosol)
   MetaNetX MNXR69898

11. sirohydrochlorin ferrochelatase, EC 2.1.1.107, 1.3.1.76, 4.99.1.4
   Fe2+ + sirohydrochlorin => 3 H+ + Siroheme  (cytosol)
   MetaNetX MNXR69900